# Fatty acid metabolism - Harpegnathos saltator (Jerdon's jumping ant)
KEGG pathway hst01212
Organism: Harpegnathos saltator (Jerdon's jumping ant) (Eukaryotes > Animals > Insects > Hymenoptera)
The steps and any description are KEGG's general ones. This genome's genes are matched to them by orthology.
Class: Pathway map

[Fatty acid biosynthesis, elongation (module M00083, complete in this genome)]
1. Acetyl-[acyl-carrier protein] + Malonyl-[acyl-carrier protein] => Acetoacetyl-[acp]. Acetyl-[acyl-carrier protein] + Malonyl-[acyl-carrier protein] <=> Acetoacetyl-[acp] + CO2 + Acyl-carrier protein (R04355, EC 2.3.1.179, 2.3.1.85). Catalysed by fatty acid synthase, animal type: 105180672, 105182083, 105182544, FASN1 (105185168), 105185960, 105186441, 105186768, 105187141, 105187401, 105188623, 105191040, 105191892, 112588711, 112589354, 112590320, 112590570; 3-oxoacyl-[acyl-carrier-protein] synthase II: 105183612, 105183865, 112588737, 112590306, 112590376, 112590571.
2. Acetoacetyl-[acp] => (3R)-3-Hydroxybutanoyl-[acyl-carrier protein]. (3R)-3-Hydroxybutanoyl-[acyl-carrier protein] + NADP+ <=> Acetoacetyl-[acp] + NADPH + H+ (R04533, EC 2.3.1.85). Catalysed by fatty acid synthase, animal type: 105180672, 105182083, 105182544, FASN1, 105185960, 105186441, 105186768, 105187141, 105187401, 105188623, 105191040, 105191892, 112588711, 112589354, 112590320, 112590570.
3. (3R)-3-Hydroxybutanoyl-[acyl-carrier protein] => But-2-enoyl-[acyl-carrier protein]. (3R)-3-Hydroxybutanoyl-[acyl-carrier protein] <=> But-2-enoyl-[acyl-carrier protein] + H2O (R04428, EC 2.3.1.85, 4.2.1.-). Catalysed by fatty acid synthase, animal type: 105180672, 105182083, 105182544, FASN1, 105185960, 105186441, 105186768, 105187141, 105187401, 105188623, 105191040, 105191892, 112588711, 112589354, 112590320, 112590570; 3-hydroxyacyl-thioester dehydratase, animal type: 109503685.
4. But-2-enoyl-[acyl-carrier protein] => Butyryl-[acp]. Butyryl-[acp] + NADP+ <=> But-2-enoyl-[acyl-carrier protein] + NADPH + H+ (R04430, EC 2.3.1.85, 1.3.1.-). Catalysed by fatty acid synthase, animal type: 105180672, 105182083, 105182544, FASN1, 105185960, 105186441, 105186768, 105187141, 105187401, 105188623, 105191040, 105191892, 112588711, 112589354, 112590320, 112590570; mitochondrial enoyl-[acyl-carrier protein] reductase / trans-2-enoyl-CoA reductase: 105185746.
5. Butyryl-[acp] + Malonyl-[acyl-carrier protein] => 3-Oxohexanoyl-[acp]. Butyryl-[acp] + Malonyl-[acyl-carrier protein] <=> 3-Oxohexanoyl-[acp] + CO2 + Acyl-carrier protein (R04952, EC 2.3.1.179, 2.3.1.85). Catalysed by fatty acid synthase, animal type: 105180672, 105182083, 105182544, FASN1, 105185960, 105186441, 105186768, 105187141, 105187401, 105188623, 105191040, 105191892, 112588711, 112589354, 112590320, 112590570; 3-oxoacyl-[acyl-carrier-protein] synthase II: 105183612, 105183865, 112588737, 112590306, 112590376, 112590571.
6. 3-Oxohexanoyl-[acp] => (3R)-3-Hydroxyhexanoyl-[acyl-carrier protein]. (3R)-3-Hydroxyhexanoyl-[acyl-carrier protein] + NADP+ <=> 3-Oxohexanoyl-[acp] + NADPH + H+ (R04953, EC 2.3.1.85). Catalysed by fatty acid synthase, animal type: 105180672, 105182083, 105182544, FASN1, 105185960, 105186441, 105186768, 105187141, 105187401, 105188623, 105191040, 105191892, 112588711, 112589354, 112590320, 112590570.
7. (3R)-3-Hydroxyhexanoyl-[acyl-carrier protein] => trans-Hex-2-enoyl-[acp]. (3R)-3-Hydroxyhexanoyl-[acyl-carrier protein] <=> trans-Hex-2-enoyl-[acp] + H2O (R04954, EC 2.3.1.85, 4.2.1.-). Catalysed by fatty acid synthase, animal type: 105180672, 105182083, 105182544, FASN1, 105185960, 105186441, 105186768, 105187141, 105187401, 105188623, 105191040, 105191892, 112588711, 112589354, 112590320, 112590570; 3-hydroxyacyl-thioester dehydratase, animal type: 109503685.
8. trans-Hex-2-enoyl-[acp] => Hexanoyl-[acp]. Hexanoyl-[acp] + NADP+ <=> trans-Hex-2-enoyl-[acp] + NADPH + H+ (R04956, EC 2.3.1.85, 1.3.1.-). Catalysed by fatty acid synthase, animal type: 105180672, 105182083, 105182544, FASN1, 105185960, 105186441, 105186768, 105187141, 105187401, 105188623, 105191040, 105191892, 112588711, 112589354, 112590320, 112590570; mitochondrial enoyl-[acyl-carrier protein] reductase / trans-2-enoyl-CoA reductase: 105185746.
9. Hexanoyl-[acp] + Malonyl-[acyl-carrier protein] => 3-Oxooctanoyl-[acp]. Hexanoyl-[acp] + Malonyl-[acyl-carrier protein] <=> 3-Oxooctanoyl-[acp] + CO2 + Acyl-carrier protein (R04957, EC 2.3.1.179, 2.3.1.85). Catalysed by fatty acid synthase, animal type: 105180672, 105182083, 105182544, FASN1, 105185960, 105186441, 105186768, 105187141, 105187401, 105188623, 105191040, 105191892, 112588711, 112589354, 112590320, 112590570; 3-oxoacyl-[acyl-carrier-protein] synthase II: 105183612, 105183865, 112588737, 112590306, 112590376, 112590571.
10. 3-Oxooctanoyl-[acp] => (3R)-3-Hydroxyoctanoyl-[acyl-carrier protein]. (3R)-3-Hydroxyoctanoyl-[acyl-carrier protein] + NADP+ <=> 3-Oxooctanoyl-[acp] + NADPH + H+ (R04536, EC 2.3.1.85). Catalysed by fatty acid synthase, animal type: 105180672, 105182083, 105182544, FASN1, 105185960, 105186441, 105186768, 105187141, 105187401, 105188623, 105191040, 105191892, 112588711, 112589354, 112590320, 112590570.
11. (3R)-3-Hydroxyoctanoyl-[acyl-carrier protein] => trans-Oct-2-enoyl-[acp]. (3R)-3-Hydroxyoctanoyl-[acyl-carrier protein] <=> trans-Oct-2-enoyl-[acp] + H2O (R04537, EC 2.3.1.85, 4.2.1.-). Catalysed by fatty acid synthase, animal type: 105180672, 105182083, 105182544, FASN1, 105185960, 105186441, 105186768, 105187141, 105187401, 105188623, 105191040, 105191892, 112588711, 112589354, 112590320, 112590570; 3-hydroxyacyl-thioester dehydratase, animal type: 109503685.
12. trans-Oct-2-enoyl-[acp] => Octanoyl-[acp]. Octanoyl-[acp] + NADP+ <=> trans-Oct-2-enoyl-[acp] + NADPH + H+ (R04959, EC 2.3.1.85, 1.3.1.-). Catalysed by fatty acid synthase, animal type: 105180672, 105182083, 105182544, FASN1, 105185960, 105186441, 105186768, 105187141, 105187401, 105188623, 105191040, 105191892, 112588711, 112589354, 112590320, 112590570; mitochondrial enoyl-[acyl-carrier protein] reductase / trans-2-enoyl-CoA reductase: 105185746.
13. Octanoyl-[acp] + Malonyl-[acyl-carrier protein] => 3-Oxodecanoyl-[acp]. Octanoyl-[acp] + Malonyl-[acyl-carrier protein] <=> 3-Oxodecanoyl-[acp] + CO2 + Acyl-carrier protein (R04960, EC 2.3.1.179, 2.3.1.85). Catalysed by fatty acid synthase, animal type: 105180672, 105182083, 105182544, FASN1, 105185960, 105186441, 105186768, 105187141, 105187401, 105188623, 105191040, 105191892, 112588711, 112589354, 112590320, 112590570; 3-oxoacyl-[acyl-carrier-protein] synthase II: 105183612, 105183865, 112588737, 112590306, 112590376, 112590571.
14. 3-Oxodecanoyl-[acp] => (3R)-3-Hydroxydecanoyl-[acyl-carrier protein]. (3R)-3-Hydroxydecanoyl-[acyl-carrier protein] + NADP+ <=> 3-Oxodecanoyl-[acp] + NADPH (R04534, EC 2.3.1.85). Catalysed by fatty acid synthase, animal type: 105180672, 105182083, 105182544, FASN1, 105185960, 105186441, 105186768, 105187141, 105187401, 105188623, 105191040, 105191892, 112588711, 112589354, 112590320, 112590570.
15. (3R)-3-Hydroxydecanoyl-[acyl-carrier protein] => trans-Dec-2-enoyl-[acp]. (3R)-3-Hydroxydecanoyl-[acyl-carrier protein] <=> trans-Dec-2-enoyl-[acp] + H2O (R04535, EC 2.3.1.85, 4.2.1.-). Catalysed by fatty acid synthase, animal type: 105180672, 105182083, 105182544, FASN1, 105185960, 105186441, 105186768, 105187141, 105187401, 105188623, 105191040, 105191892, 112588711, 112589354, 112590320, 112590570; 3-hydroxyacyl-thioester dehydratase, animal type: 109503685.
16. trans-Dec-2-enoyl-[acp] => Decanoyl-[acp]. Decanoyl-[acp] + NADP+ <=> trans-Dec-2-enoyl-[acp] + NADPH + H+ (R04962, EC 2.3.1.85, 1.3.1.-). Catalysed by fatty acid synthase, animal type: 105180672, 105182083, 105182544, FASN1, 105185960, 105186441, 105186768, 105187141, 105187401, 105188623, 105191040, 105191892, 112588711, 112589354, 112590320, 112590570; mitochondrial enoyl-[acyl-carrier protein] reductase / trans-2-enoyl-CoA reductase: 105185746.
17. Decanoyl-[acp] + Malonyl-[acyl-carrier protein] => 3-Oxododecanoyl-[acp]. Decanoyl-[acp] + Malonyl-[acyl-carrier protein] <=> 3-Oxododecanoyl-[acp] + CO2 + Acyl-carrier protein (R04963, EC 2.3.1.179, 2.3.1.85). Catalysed by fatty acid synthase, animal type: 105180672, 105182083, 105182544, FASN1, 105185960, 105186441, 105186768, 105187141, 105187401, 105188623, 105191040, 105191892, 112588711, 112589354, 112590320, 112590570; 3-oxoacyl-[acyl-carrier-protein] synthase II: 105183612, 105183865, 112588737, 112590306, 112590376, 112590571.
18. 3-Oxododecanoyl-[acp] => (3R)-3-Hydroxydodecanoyl-[acyl-carrier protein]. (3R)-3-Hydroxydodecanoyl-[acyl-carrier protein] + NADP+ <=> 3-Oxododecanoyl-[acp] + NADPH + H+ (R04964, EC 2.3.1.85). Catalysed by fatty acid synthase, animal type: 105180672, 105182083, 105182544, FASN1, 105185960, 105186441, 105186768, 105187141, 105187401, 105188623, 105191040, 105191892, 112588711, 112589354, 112590320, 112590570.
19. (3R)-3-Hydroxydodecanoyl-[acyl-carrier protein] => trans-Dodec-2-enoyl-[acp]. (3R)-3-Hydroxydodecanoyl-[acyl-carrier protein] <=> trans-Dodec-2-enoyl-[acp] + H2O (R04965, EC 2.3.1.85, 4.2.1.-). Catalysed by fatty acid synthase, animal type: 105180672, 105182083, 105182544, FASN1, 105185960, 105186441, 105186768, 105187141, 105187401, 105188623, 105191040, 105191892, 112588711, 112589354, 112590320, 112590570; 3-hydroxyacyl-thioester dehydratase, animal type: 109503685.
20. trans-Dodec-2-enoyl-[acp] => Dodecanoyl-[acyl-carrier protein]. Dodecanoyl-[acyl-carrier protein] + NADP+ <=> trans-Dodec-2-enoyl-[acp] + NADPH + H+ (R04725, EC 2.3.1.85, 1.3.1.-). Catalysed by fatty acid synthase, animal type: 105180672, 105182083, 105182544, FASN1, 105185960, 105186441, 105186768, 105187141, 105187401, 105188623, 105191040, 105191892, 112588711, 112589354, 112590320, 112590570; mitochondrial enoyl-[acyl-carrier protein] reductase / trans-2-enoyl-CoA reductase: 105185746.
21. Dodecanoyl-[acyl-carrier protein] + Malonyl-[acyl-carrier protein] => 3-Oxotetradecanoyl-[acp]. Dodecanoyl-[acyl-carrier protein] + Malonyl-[acyl-carrier protein] <=> 3-Oxotetradecanoyl-[acp] + CO2 + Acyl-carrier protein (R04726, EC 2.3.1.179, 2.3.1.85). Catalysed by fatty acid synthase, animal type: 105180672, 105182083, 105182544, FASN1, 105185960, 105186441, 105186768, 105187141, 105187401, 105188623, 105191040, 105191892, 112588711, 112589354, 112590320, 112590570; 3-oxoacyl-[acyl-carrier-protein] synthase II: 105183612, 105183865, 112588737, 112590306, 112590376, 112590571.
22. 3-Oxotetradecanoyl-[acp] => (3R)-3-Hydroxytetradecanoyl-[acyl-carrier protein]. (3R)-3-Hydroxytetradecanoyl-[acyl-carrier protein] + NADP+ <=> 3-Oxotetradecanoyl-[acp] + NADPH + H+ (R04566, EC 2.3.1.85). Catalysed by fatty acid synthase, animal type: 105180672, 105182083, 105182544, FASN1, 105185960, 105186441, 105186768, 105187141, 105187401, 105188623, 105191040, 105191892, 112588711, 112589354, 112590320, 112590570.
23. (3R)-3-Hydroxytetradecanoyl-[acyl-carrier protein] => trans-Tetradec-2-enoyl-[acp]. (3R)-3-Hydroxytetradecanoyl-[acyl-carrier protein] <=> trans-Tetradec-2-enoyl-[acp] + H2O (R04568, EC 2.3.1.85, 4.2.1.-). Catalysed by fatty acid synthase, animal type: 105180672, 105182083, 105182544, FASN1, 105185960, 105186441, 105186768, 105187141, 105187401, 105188623, 105191040, 105191892, 112588711, 112589354, 112590320, 112590570; 3-hydroxyacyl-thioester dehydratase, animal type: 109503685.
24. trans-Tetradec-2-enoyl-[acp] => Tetradecanoyl-[acp]. Tetradecanoyl-[acp] + NADP+ <=> trans-Tetradec-2-enoyl-[acp] + NADPH + H+ (R04967, EC 2.3.1.85, 1.3.1.-). Catalysed by fatty acid synthase, animal type: 105180672, 105182083, 105182544, FASN1, 105185960, 105186441, 105186768, 105187141, 105187401, 105188623, 105191040, 105191892, 112588711, 112589354, 112590320, 112590570; mitochondrial enoyl-[acyl-carrier protein] reductase / trans-2-enoyl-CoA reductase: 105185746.
25. Tetradecanoyl-[acp] + Malonyl-[acyl-carrier protein] => 3-Oxohexadecanoyl-[acp]. Tetradecanoyl-[acp] + Malonyl-[acyl-carrier protein] <=> 3-Oxohexadecanoyl-[acp] + CO2 + Acyl-carrier protein (R04968, EC 2.3.1.179, 2.3.1.85). Catalysed by fatty acid synthase, animal type: 105180672, 105182083, 105182544, FASN1, 105185960, 105186441, 105186768, 105187141, 105187401, 105188623, 105191040, 105191892, 112588711, 112589354, 112590320, 112590570; 3-oxoacyl-[acyl-carrier-protein] synthase II: 105183612, 105183865, 112588737, 112590306, 112590376, 112590571.
26. 3-Oxohexadecanoyl-[acp] => (3R)-3-Hydroxypalmitoyl-[acyl-carrier protein]. (3R)-3-Hydroxypalmitoyl-[acyl-carrier protein] + NADP+ <=> 3-Oxohexadecanoyl-[acp] + NADPH + H+ (R04543, EC 2.3.1.85). Catalysed by fatty acid synthase, animal type: 105180672, 105182083, 105182544, FASN1, 105185960, 105186441, 105186768, 105187141, 105187401, 105188623, 105191040, 105191892, 112588711, 112589354, 112590320, 112590570.
27. (3R)-3-Hydroxypalmitoyl-[acyl-carrier protein] => trans-Hexadec-2-enoyl-[acp]. (3R)-3-Hydroxypalmitoyl-[acyl-carrier protein] <=> trans-Hexadec-2-enoyl-[acp] + H2O (R04544, EC 2.3.1.85, 4.2.1.-). Catalysed by fatty acid synthase, animal type: 105180672, 105182083, 105182544, FASN1, 105185960, 105186441, 105186768, 105187141, 105187401, 105188623, 105191040, 105191892, 112588711, 112589354, 112590320, 112590570; 3-hydroxyacyl-thioester dehydratase, animal type: 109503685.
28. trans-Hexadec-2-enoyl-[acp] => Hexadecanoyl-[acp]. Hexadecanoyl-[acp] + NADP+ <=> trans-Hexadec-2-enoyl-[acp] + NADPH + H+ (R04970, EC 2.3.1.85, 1.3.1.-). Catalysed by fatty acid synthase, animal type: 105180672, 105182083, 105182544, FASN1, 105185960, 105186441, 105186768, 105187141, 105187401, 105188623, 105191040, 105191892, 112588711, 112589354, 112590320, 112590570; mitochondrial enoyl-[acyl-carrier protein] reductase / trans-2-enoyl-CoA reductase: 105185746.

[beta-Oxidation (module M00087, complete in this genome)]
1. Palmitoyl-CoA => trans-Hexadec-2-enoyl-CoA. Palmitoyl-CoA + FAD <=> trans-Hexadec-2-enoyl-CoA + FADH2 (R01279, EC 1.3.3.6, 1.3.8.7, 1.3.8.9). Catalysed by acyl-CoA oxidase: 105186723, 105190672; acyl-CoA dehydrogenase: Mcad (105187540); very long chain acyl-CoA dehydrogenase: Acadvl (105188087).
2. trans-Hexadec-2-enoyl-CoA <=> (S)-3-Hydroxyhexadecanoyl-CoA. (S)-3-Hydroxyhexadecanoyl-CoA <=> trans-Hexadec-2-enoyl-CoA + H2O (R04738, EC 4.2.1.17). Catalysed by enoyl-CoA hydratase: Echs1 (105191417); enoyl-CoA hydratase / long-chain 3-hydroxyacyl-CoA dehydrogenase: Mtpalpha (105189285).
3. (S)-3-Hydroxyhexadecanoyl-CoA <=> 3-Oxopalmitoyl-CoA. (S)-3-Hydroxyhexadecanoyl-CoA + NAD+ <=> 3-Oxopalmitoyl-CoA + NADH + H+ (R04737, EC 1.1.1.211). Catalysed by enoyl-CoA hydratase / long-chain 3-hydroxyacyl-CoA dehydrogenase: Mtpalpha.
4. 3-Oxopalmitoyl-CoA <=> Tetradecanoyl-CoA + Acetyl-CoA. Tetradecanoyl-CoA + Acetyl-CoA <=> CoA + 3-Oxopalmitoyl-CoA (R03991, EC 2.3.1.16). Catalysed by acetyl-CoA acyltransferase 2: yip2 (105186356); acetyl-CoA acyltransferase: Mtpbeta (105182552).
5. Tetradecanoyl-CoA => trans-Tetradec-2-enoyl-CoA. Tetradecanoyl-CoA + FAD <=> trans-Tetradec-2-enoyl-CoA + FADH2 (R03990, EC 1.3.3.6, 1.3.8.7, 1.3.8.9). Catalysed by acyl-CoA oxidase: 105186723, 105190672; acyl-CoA dehydrogenase: Mcad; very long chain acyl-CoA dehydrogenase: Acadvl.
6. trans-Tetradec-2-enoyl-CoA <=> (S)-3-Hydroxytetradecanoyl-CoA. (S)-3-Hydroxytetradecanoyl-CoA <=> trans-Tetradec-2-enoyl-CoA + H2O (R04740, EC 4.2.1.17). Catalysed by enoyl-CoA hydratase: Echs1; enoyl-CoA hydratase / long-chain 3-hydroxyacyl-CoA dehydrogenase: Mtpalpha.
7. (S)-3-Hydroxytetradecanoyl-CoA <=> 3-Oxotetradecanoyl-CoA. (S)-3-Hydroxytetradecanoyl-CoA + NAD+ <=> 3-Oxotetradecanoyl-CoA + NADH (R04739, EC 1.1.1.211). Catalysed by enoyl-CoA hydratase / long-chain 3-hydroxyacyl-CoA dehydrogenase: Mtpalpha.
8. 3-Oxotetradecanoyl-CoA <=> Lauroyl-CoA + Acetyl-CoA. Lauroyl-CoA + Acetyl-CoA <=> CoA + 3-Oxotetradecanoyl-CoA (R03858, EC 2.3.1.16). Catalysed by acetyl-CoA acyltransferase 2: yip2; acetyl-CoA acyltransferase: Mtpbeta.
9. Lauroyl-CoA => 2-trans-Dodecenoyl-CoA. Lauroyl-CoA + FAD <=> 2-trans-Dodecenoyl-CoA + FADH2 (R03857, EC 1.3.3.6, 1.3.8.7). Catalysed by acyl-CoA oxidase: 105186723, 105190672; acyl-CoA dehydrogenase: Mcad.
10. 2-trans-Dodecenoyl-CoA <=> (S)-3-Hydroxydodecanoyl-CoA. (S)-3-Hydroxydodecanoyl-CoA <=> 2-trans-Dodecenoyl-CoA + H2O (R04170, EC 4.2.1.17). Catalysed by enoyl-CoA hydratase: Echs1; enoyl-CoA hydratase / long-chain 3-hydroxyacyl-CoA dehydrogenase: Mtpalpha.
11. (S)-3-Hydroxydodecanoyl-CoA <=> 3-Oxododecanoyl-CoA. (S)-3-Hydroxydodecanoyl-CoA + NAD+ <=> 3-Oxododecanoyl-CoA + NADH + H+ (R04741, EC 1.1.1.211). Catalysed by enoyl-CoA hydratase / long-chain 3-hydroxyacyl-CoA dehydrogenase: Mtpalpha.
12. 3-Oxododecanoyl-CoA <=> Decanoyl-CoA + Acetyl-CoA. Decanoyl-CoA + Acetyl-CoA <=> CoA + 3-Oxododecanoyl-CoA (R04742, EC 2.3.1.16). Catalysed by acetyl-CoA acyltransferase 2: yip2; acetyl-CoA acyltransferase: Mtpbeta.
13. Decanoyl-CoA => trans-Dec-2-enoyl-CoA. Decanoyl-CoA + FAD <=> trans-Dec-2-enoyl-CoA + FADH2 (R04754, EC 1.3.3.6, 1.3.8.7). Catalysed by acyl-CoA oxidase: 105186723, 105190672; acyl-CoA dehydrogenase: Mcad.
14. trans-Dec-2-enoyl-CoA <=> (S)-Hydroxydecanoyl-CoA. (S)-Hydroxydecanoyl-CoA <=> trans-Dec-2-enoyl-CoA + H2O (R04744, EC 4.2.1.17). Catalysed by enoyl-CoA hydratase: Echs1; enoyl-CoA hydratase / long-chain 3-hydroxyacyl-CoA dehydrogenase: Mtpalpha.
15. (S)-Hydroxydecanoyl-CoA <=> 3-Oxodecanoyl-CoA. (S)-Hydroxydecanoyl-CoA + NAD+ <=> 3-Oxodecanoyl-CoA + NADH + H+ (R04743, EC 1.1.1.211). Catalysed by enoyl-CoA hydratase / long-chain 3-hydroxyacyl-CoA dehydrogenase: Mtpalpha.
16. 3-Oxodecanoyl-CoA <=> Octanoyl-CoA + Acetyl-CoA. Octanoyl-CoA + Acetyl-CoA <=> CoA + 3-Oxodecanoyl-CoA (R03778, EC 2.3.1.16). Catalysed by acetyl-CoA acyltransferase 2: yip2; acetyl-CoA acyltransferase: Mtpbeta.
17. Octanoyl-CoA => trans-Oct-2-enoyl-CoA. Octanoyl-CoA + FAD <=> trans-Oct-2-enoyl-CoA + FADH2 (R03777, EC 1.3.3.6, 1.3.8.7). Catalysed by acyl-CoA oxidase: 105186723, 105190672; acyl-CoA dehydrogenase: Mcad.
18. trans-Oct-2-enoyl-CoA <=> (S)-3-Hydroxyoctanoyl-CoA. (S)-3-Hydroxyoctanoyl-CoA <=> trans-Oct-2-enoyl-CoA + H2O (R04746, EC 4.2.1.17). Catalysed by enoyl-CoA hydratase: Echs1; enoyl-CoA hydratase / long-chain 3-hydroxyacyl-CoA dehydrogenase: Mtpalpha.
19. (S)-3-Hydroxyoctanoyl-CoA <=> 3-Oxooctanoyl-CoA. (S)-3-Hydroxyoctanoyl-CoA + NAD+ <=> 3-Oxooctanoyl-CoA + NADH + H+ (R04745, EC 1.1.1.211). Catalysed by enoyl-CoA hydratase / long-chain 3-hydroxyacyl-CoA dehydrogenase: Mtpalpha.
20. 3-Oxooctanoyl-CoA <=> Hexanoyl-CoA + Acetyl-CoA. Hexanoyl-CoA + Acetyl-CoA <=> CoA + 3-Oxooctanoyl-CoA (R04747, EC 2.3.1.16). Catalysed by acetyl-CoA acyltransferase 2: yip2; acetyl-CoA acyltransferase: Mtpbeta.
21. Hexanoyl-CoA => trans-Hex-2-enoyl-CoA. Hexanoyl-CoA + FAD <=> trans-Hex-2-enoyl-CoA + FADH2 (R04751, EC 1.3.3.6, 1.3.8.1, 1.3.8.5, 1.3.8.7). Catalysed by acyl-CoA oxidase: 105186723, 105190672; butyryl-CoA dehydrogenase: Arc42 (105189744); acyl-CoA dehydrogenase: Mcad; short-chain 2-methylacyl-CoA dehydrogenase: 105185846, 109504503.
22. trans-Hex-2-enoyl-CoA <=> (S)-Hydroxyhexanoyl-CoA. (S)-Hydroxyhexanoyl-CoA <=> trans-Hex-2-enoyl-CoA + H2O (R04749, EC 4.2.1.17). Catalysed by enoyl-CoA hydratase: Echs1; enoyl-CoA hydratase / long-chain 3-hydroxyacyl-CoA dehydrogenase: Mtpalpha.
23. (S)-Hydroxyhexanoyl-CoA <=> 3-Oxohexanoyl-CoA. (S)-Hydroxyhexanoyl-CoA + NAD+ <=> 3-Oxohexanoyl-CoA + NADH + H+ (R04748, EC 1.1.1.211). Catalysed by enoyl-CoA hydratase / long-chain 3-hydroxyacyl-CoA dehydrogenase: Mtpalpha.
24. 3-Oxohexanoyl-CoA <=> Butanoyl-CoA + Acetyl-CoA. Acetyl-CoA + Butanoyl-CoA <=> CoA + 3-Oxohexanoyl-CoA (R01177, EC 2.3.1.16, 2.3.1.9). Catalysed by acetyl-CoA C-acetyltransferase: Acat1 (105182144), Acat2 (105188285); acetyl-CoA acyltransferase 2: yip2; acetyl-CoA acyltransferase: Mtpbeta.
25. Butanoyl-CoA <=> Crotonoyl-CoA. Butanoyl-CoA + FAD <=> FADH2 + Crotonoyl-CoA (R01175, EC 1.3.3.6, 1.3.8.1, 1.3.8.7). Catalysed by acyl-CoA oxidase: 105186723, 105190672; butyryl-CoA dehydrogenase: Arc42; acyl-CoA dehydrogenase: Mcad; short-chain 2-methylacyl-CoA dehydrogenase: 105185846, 109504503.
26. Crotonoyl-CoA <=> (S)-3-Hydroxybutanoyl-CoA. (S)-3-Hydroxybutanoyl-CoA <=> Crotonoyl-CoA + H2O (R03026, EC 4.2.1.17). Catalysed by enoyl-CoA hydratase: Echs1; enoyl-CoA hydratase / long-chain 3-hydroxyacyl-CoA dehydrogenase: Mtpalpha.
27. (S)-3-Hydroxybutanoyl-CoA <=> Acetoacetyl-CoA. Reaction R01975. No gene is listed for this step.
28. Acetoacetyl-CoA <=> Acetyl-CoA. 2 Acetyl-CoA <=> CoA + Acetoacetyl-CoA (R00238, EC 2.3.1.16, 2.3.1.9). Catalysed by acetyl-CoA C-acetyltransferase: Acat1, Acat2; acetyl-CoA acyltransferase 2: yip2; acetyl-CoA acyltransferase: Mtpbeta.

[Fatty acid elongation in mitochondria (module M00085, complete in this genome)]
1. Acyl-CoA + Acetyl-CoA => 3-Oxoacyl-CoA. Acyl-CoA + Acetyl-CoA <=> CoA + 3-Oxoacyl-CoA (R00391, EC 2.3.1.16). Catalysed by acetyl-CoA acyltransferase 2: yip2; acetyl-CoA acyltransferase: Mtpbeta.
2. 3-Oxoacyl-CoA => (3S)-3-Hydroxyacyl-CoA. (3S)-3-Hydroxyacyl-CoA + NAD+ <=> 3-Oxoacyl-CoA + NADH + H+ (R01778, EC 1.1.1.211). Catalysed by enoyl-CoA hydratase / long-chain 3-hydroxyacyl-CoA dehydrogenase: Mtpalpha.
3. (3S)-3-Hydroxyacyl-CoA => trans-2,3-Dehydroacyl-CoA. (3S)-3-Hydroxyacyl-CoA <=> trans-2,3-Dehydroacyl-CoA + H2O (R02685, EC 4.2.1.17). Catalysed by enoyl-CoA hydratase: Echs1; enoyl-CoA hydratase / long-chain 3-hydroxyacyl-CoA dehydrogenase: Mtpalpha.
4. trans-2,3-Dehydroacyl-CoA => Acyl-CoA. Acyl-CoA + NADP+ <=> trans-2,3-Dehydroacyl-CoA + NADPH + H+ (R07162, EC 1.3.1.38). Catalysed by mitochondrial enoyl-[acyl-carrier protein] reductase / trans-2-enoyl-CoA reductase: 105185746.
5. From the substrate of step 1: Butanoyl-CoA + Acetyl-CoA <=> 3-Oxohexanoyl-CoA. Reaction R01177 (Acat1, Acat2, yip2, Mtpbeta), as in step 24 of module M00087.
6. 3-Oxohexanoyl-CoA <=> (S)-Hydroxyhexanoyl-CoA. Reaction R04748 (Mtpalpha), as in step 23 of module M00087.
7. (S)-Hydroxyhexanoyl-CoA <=> trans-Hex-2-enoyl-CoA. Reaction R04749 (Echs1, Mtpalpha), as in step 22 of module M00087.
8. trans-Hex-2-enoyl-CoA => Hexanoyl-CoA. trans-Hex-2-enoyl-CoA + NADPH + H+ <=> Hexanoyl-CoA + NADP+ (R06985, EC 1.3.1.38). Catalysed by mitochondrial enoyl-[acyl-carrier protein] reductase / trans-2-enoyl-CoA reductase: 105185746.
9. Hexanoyl-CoA + Acetyl-CoA <=> 3-Oxooctanoyl-CoA. Reaction R04747 (yip2, Mtpbeta), as in step 20 of module M00087.
10. 3-Oxooctanoyl-CoA <=> (S)-3-Hydroxyoctanoyl-CoA. Reaction R04745 (Mtpalpha), as in step 19 of module M00087.
11. (S)-3-Hydroxyoctanoyl-CoA <=> trans-Oct-2-enoyl-CoA. Reaction R04746 (Echs1, Mtpalpha), as in step 18 of module M00087.
12. trans-Oct-2-enoyl-CoA => Octanoyl-CoA. Octanoyl-CoA + NADP+ <=> trans-Oct-2-enoyl-CoA + NADPH + H+ (R03776, EC 1.3.1.38). Catalysed by mitochondrial enoyl-[acyl-carrier protein] reductase / trans-2-enoyl-CoA reductase: 105185746.
13. Octanoyl-CoA + Acetyl-CoA <=> 3-Oxodecanoyl-CoA. Reaction R03778 (yip2, Mtpbeta), as in step 16 of module M00087.
14. 3-Oxodecanoyl-CoA <=> (S)-Hydroxydecanoyl-CoA. Reaction R04743 (Mtpalpha), as in step 15 of module M00087.
15. (S)-Hydroxydecanoyl-CoA <=> trans-Dec-2-enoyl-CoA. Reaction R04744 (Echs1, Mtpalpha), as in step 14 of module M00087.
16. trans-Dec-2-enoyl-CoA => Decanoyl-CoA. Decanoyl-CoA + NADP+ <=> trans-Dec-2-enoyl-CoA + NADPH + H+ (R04753, EC 1.3.1.38). Catalysed by mitochondrial enoyl-[acyl-carrier protein] reductase / trans-2-enoyl-CoA reductase: 105185746.
17. Decanoyl-CoA + Acetyl-CoA <=> 3-Oxododecanoyl-CoA. Reaction R04742 (yip2, Mtpbeta), as in step 12 of module M00087.
18. 3-Oxododecanoyl-CoA <=> (S)-3-Hydroxydodecanoyl-CoA. Reaction R04741 (Mtpalpha), as in step 11 of module M00087.
19. (S)-3-Hydroxydodecanoyl-CoA <=> 2-trans-Dodecenoyl-CoA. Reaction R04170 (Echs1, Mtpalpha), as in step 10 of module M00087.
20. 2-trans-Dodecenoyl-CoA => Lauroyl-CoA. Lauroyl-CoA + NADP+ <=> 2-trans-Dodecenoyl-CoA + NADPH + H+ (R03856, EC 1.3.1.38). Catalysed by mitochondrial enoyl-[acyl-carrier protein] reductase / trans-2-enoyl-CoA reductase: 105185746.
21. Lauroyl-CoA + Acetyl-CoA <=> 3-Oxotetradecanoyl-CoA. Reaction R03858 (yip2, Mtpbeta), as in step 8 of module M00087.
22. 3-Oxotetradecanoyl-CoA <=> (S)-3-Hydroxytetradecanoyl-CoA. Reaction R04739 (Mtpalpha), as in step 7 of module M00087.
23. (S)-3-Hydroxytetradecanoyl-CoA <=> trans-Tetradec-2-enoyl-CoA. Reaction R04740 (Echs1, Mtpalpha), as in step 6 of module M00087.
24. trans-Tetradec-2-enoyl-CoA => Tetradecanoyl-CoA. Tetradecanoyl-CoA + NADP+ <=> trans-Tetradec-2-enoyl-CoA + NADPH + H+ (R03989, EC 1.3.1.38). Catalysed by mitochondrial enoyl-[acyl-carrier protein] reductase / trans-2-enoyl-CoA reductase: 105185746.
25. Tetradecanoyl-CoA + Acetyl-CoA <=> 3-Oxopalmitoyl-CoA. Reaction R03991 (yip2, Mtpbeta), as in step 4 of module M00087.
26. 3-Oxopalmitoyl-CoA <=> (S)-3-Hydroxyhexadecanoyl-CoA. Reaction R04737 (Mtpalpha), as in step 3 of module M00087.
27. (S)-3-Hydroxyhexadecanoyl-CoA <=> trans-Hexadec-2-enoyl-CoA. Reaction R04738 (Echs1, Mtpalpha), as in step 2 of module M00087.
28. trans-Hexadec-2-enoyl-CoA => Palmitoyl-CoA. Palmitoyl-CoA + NADP+ <=> trans-Hexadec-2-enoyl-CoA + NADPH + H+ (R01278, EC 1.3.1.38). Catalysed by mitochondrial enoyl-[acyl-carrier protein] reductase / trans-2-enoyl-CoA reductase: 105185746.

[beta-Oxidation, peroxisome, VLCFA (module M00861, complete in this genome)]
1. (6Z,9Z,12Z,15Z,18Z,21Z)-Tetracosahexaenoyl-CoA => (2E,6Z,9Z,12Z,15Z,18Z,21Z)-Tetracosaheptaenoyl-CoA. (6Z,9Z,12Z,15Z,18Z,21Z)-Tetracosahexaenoyl-CoA + Oxygen <=> (2E,6Z,9Z,12Z,15Z,18Z,21Z)-Tetracosaheptaenoyl-CoA + Hydrogen peroxide (R07934, EC 1.3.3.6). Catalysed by acyl-CoA oxidase: 105186723, 105190672.
2. (2E,6Z,9Z,12Z,15Z,18Z,21Z)-Tetracosaheptaenoyl-CoA => (3R,6Z,9Z,12Z,15Z,18Z,21Z)-3-Hydroxytetracosahexaenoyl-CoA. (3R,6Z,9Z,12Z,15Z,18Z,21Z)-3-Hydroxytetracosahexaenoyl-CoA <=> (2E,6Z,9Z,12Z,15Z,18Z,21Z)-Tetracosaheptaenoyl-CoA + H2O (R07935, EC 4.2.1.119). Catalysed by (3R)-3-hydroxyacyl-CoA dehydrogenase / 3a,7a,12a-trihydroxy-5b-cholest-24-enoyl-CoA hydratase / enoyl-CoA hydratase 2: Mfe2 (105188161).
3. (3R,6Z,9Z,12Z,15Z,18Z,21Z)-3-Hydroxytetracosahexaenoyl-CoA => (6Z,9Z,12Z,15Z,18Z,21Z)-3-Oxotetracosahexaenoyl-CoA. (3R,6Z,9Z,12Z,15Z,18Z,21Z)-3-Hydroxytetracosahexaenoyl-CoA + NAD+ <=> (6Z,9Z,12Z,15Z,18Z,21Z)-3-Oxotetracosahexaenoyl-CoA + NADH + H+ (R07936, EC 1.1.1.-). Catalysed by (3R)-3-hydroxyacyl-CoA dehydrogenase / 3a,7a,12a-trihydroxy-5b-cholest-24-enoyl-CoA hydratase / enoyl-CoA hydratase 2: Mfe2.
4. (6Z,9Z,12Z,15Z,18Z,21Z)-3-Oxotetracosahexaenoyl-CoA => (4Z,7Z,10Z,13Z,16Z,19Z)-Docosahexaenoyl-CoA. (4Z,7Z,10Z,13Z,16Z,19Z)-Docosahexaenoyl-CoA + Acetyl-CoA <=> CoA + (6Z,9Z,12Z,15Z,18Z,21Z)-3-Oxotetracosahexaenoyl-CoA (R07937, EC 2.3.1.176). Catalysed by sterol carrier protein 2: ScpX (105189995).
5. New starting compound: (6Z,9Z,12Z,15Z,18Z)-Tetracosapentaenoyl-CoA => (2E,6Z,9Z,12Z,15Z,18Z)-Tetracosahexaenoyl-CoA. (6Z,9Z,12Z,15Z,18Z)-Tetracosapentaenoyl-CoA + Oxygen <=> (2E,6Z,9Z,12Z,15Z,18Z)-Tetracosahexaenoyl-CoA + Hydrogen peroxide (R07950, EC 1.3.3.6). Catalysed by acyl-CoA oxidase: 105186723, 105190672.
6. (2E,6Z,9Z,12Z,15Z,18Z)-Tetracosahexaenoyl-CoA => (3R,6Z,9Z,12Z,15Z,18Z)-3-Hydroxytetracosapentaenoyl-CoA. (3R,6Z,9Z,12Z,15Z,18Z)-3-Hydroxytetracosapentaenoyl-CoA <=> (2E,6Z,9Z,12Z,15Z,18Z)-Tetracosahexaenoyl-CoA + H2O (R07951, EC 4.2.1.119). Catalysed by (3R)-3-hydroxyacyl-CoA dehydrogenase / 3a,7a,12a-trihydroxy-5b-cholest-24-enoyl-CoA hydratase / enoyl-CoA hydratase 2: Mfe2.
7. (3R,6Z,9Z,12Z,15Z,18Z)-3-Hydroxytetracosapentaenoyl-CoA => (6Z,9Z,12Z,15Z,18Z)-3-Oxotetracosapentaenoyl-CoA. (3R,6Z,9Z,12Z,15Z,18Z)-3-Hydroxytetracosapentaenoyl-CoA + NAD+ <=> (6Z,9Z,12Z,15Z,18Z)-3-Oxotetracosapentaenoyl-CoA + NADH + H+ (R07952, EC 1.1.1.-). Catalysed by (3R)-3-hydroxyacyl-CoA dehydrogenase / 3a,7a,12a-trihydroxy-5b-cholest-24-enoyl-CoA hydratase / enoyl-CoA hydratase 2: Mfe2.
8. (6Z,9Z,12Z,15Z,18Z)-3-Oxotetracosapentaenoyl-CoA => (4Z,7Z,10Z,13Z,16Z)-Docosapentaenoyl-CoA. (4Z,7Z,10Z,13Z,16Z)-Docosapentaenoyl-CoA + Acetyl-CoA <=> CoA + (6Z,9Z,12Z,15Z,18Z)-3-Oxotetracosapentaenoyl-CoA (R07953, EC 2.3.1.176). Catalysed by sterol carrier protein 2: ScpX.

[Fatty acid biosynthesis, initiation (module M00082, complete in this genome)]
1. Acetyl-CoA => Malonyl-CoA. ATP + Acetyl-CoA + HCO3- <=> ADP + Orthophosphate + Malonyl-CoA (R00742, EC 6.4.1.2). Catalysed by acetyl-CoA carboxylase / biotin carboxylase 1: ACC (105192517).
2. Malonyl-CoA => Malonyl-[acyl-carrier protein]. Malonyl-CoA + Acyl-carrier protein <=> CoA + Malonyl-[acyl-carrier protein] (R01626, EC 2.3.1.39, 2.3.1.85). Catalysed by [acyl-carrier-protein] S-malonyltransferase: beg (105191938); fatty acid synthase, animal type: 105180672, 105182083, 105182544, FASN1, 105185960, 105186441, 105186768, 105187141, 105187401, 105188623, 105191040, 105191892, 112588711, 112589354, 112590320, 112590570.
3. From the substrate of step 1: Acetyl-CoA => Acetyl-[acyl-carrier protein]. Acetyl-CoA + Acyl-carrier protein <=> CoA + Acetyl-[acyl-carrier protein] (R01624, EC 2.3.1.85). Catalysed by fatty acid synthase, animal type: 105180672, 105182083, 105182544, FASN1, 105185960, 105186441, 105186768, 105187141, 105187401, 105188623, 105191040, 105191892, 112588711, 112589354, 112590320, 112590570.
4. Acetyl-[acyl-carrier protein] + Malonyl-[acyl-carrier protein] => Acetoacetyl-[acp]. Reaction R04355 (105180672, 105182083, 105182544, FASN1, 105185960, 105186441, 105186768, 105187141, 105187401, 105188623, 105191040, 105191892, 112588711, 112589354, 112590320, 112590570, 105183612, 105183865, 112588737, 112590306, 112590376, 112590571), as in step 1 of module M00083.

[Further reactions]
* Hexadecanoic acid => Palmitoyl-CoA. ATP + Hexadecanoic acid + CoA <=> AMP + Palmitoyl-CoA + Diphosphate (R01280, EC 6.2.1.3). Catalysed by long-chain-fatty-acid---CoA ligase: Acsl (105181105), 105192391; long-chain-fatty-acid---CoA ligase: bgm (105190254).
* Hexadecanoyl-[acp] => Hexadecanoic acid. Hexadecanoyl-[acp] + H2O <=> Acyl-carrier protein + Hexadecanoic acid (R01706, EC 2.3.1.85). Catalysed by fatty acid synthase, animal type: 105180672, 105182083, 105182544, FASN1, 105185960, 105186441, 105186768, 105187141, 105187401, 105188623, 105191040, 105191892, 112588711, 112589354, 112590320, 112590570.
* Hexadecanoyl-[acp] => 3-Oxostearoyl-[acp]. Hexadecanoyl-[acp] + Malonyl-[acyl-carrier protein] <=> 3-Oxostearoyl-[acp] + Acyl-carrier protein + CO2 (R07762, EC 2.3.1.179, 2.3.1.199). Catalysed by 3-oxoacyl-[acyl-carrier-protein] synthase II: 105183612, 105183865, 112588737, 112590306, 112590376, 112590571; elongation of very long chain fatty acids protein 6: 105191332.
* Palmitoyl-CoA => Hexadecanoic acid. Palmitoyl-CoA + H2O <=> CoA + Hexadecanoic acid (R01274, EC 3.1.2.22). Catalysed by palmitoyl-protein thioesterase: Ppt2 (105185661), Ppt1 (105186785).
* Palmitoyl-CoA => 3-Oxostearoyl-CoA. Malonyl-CoA + Palmitoyl-CoA <=> 3-Oxostearoyl-CoA + CoA + CO2 (R07758, EC 2.3.1.199). Catalysed by elongation of very long chain fatty acids protein 6: 105191332.
* 3-Oxostearoyl-CoA => 3-Hydroxyoctadecanoyl-CoA. 3-Oxostearoyl-CoA + NADPH + H+ <=> 3-Hydroxyoctadecanoyl-CoA + NADP+ (R07759, EC 1.1.1.330). Catalysed by 17beta-estradiol 17-dehydrogenase / very-long-chain 3-oxoacyl-CoA reductase: 105181070, 105182204.
* 3-Hydroxyoctadecanoyl-CoA => (2E)-Octadecenoyl-CoA. 3-Hydroxyoctadecanoyl-CoA <=> (2E)-Octadecenoyl-CoA + H2O (R07760, EC 4.2.1.134). Catalysed by very-long-chain (3R)-3-hydroxyacyl-CoA dehydratase: Hacd2 (105183312), Hacd1 (105188575).
* (2E)-Octadecenoyl-CoA => Stearoyl-CoA. (2E)-Octadecenoyl-CoA + NADPH + H+ <=> Stearoyl-CoA + NADP+ (R07761, EC 1.3.1.93). Catalysed by very-long-chain enoyl-CoA reductase: 105181228.
* Links Stearoyl-CoA and Oleoyl-CoA. Stearoyl-CoA + 2 Ferrocytochrome b5 + Oxygen + 2 H+ <=> Oleoyl-CoA + 2 Ferricytochrome b5 + 2 H2O (R02222, EC 1.14.19.1). Catalysed by stearoyl-CoA desaturase (Delta-9 desaturase): 105180902, 105180907, 105180908, 105182603, 105189011, 105189012, 105189013, 105189087, 105190429, 105190430, 105190431, 105190432, 105191580, 105191801, 105191803, 105191804, 105191809, 112588057.
* L-Palmitoylcarnitine => Palmitoyl-CoA. Palmitoyl-CoA + L-Carnitine <=> CoA + L-Palmitoylcarnitine (R01923, EC 2.3.1.21). Catalysed by carnitine O-palmitoyltransferase 1, liver isoform: whd (105188995); carnitine O-palmitoyltransferase 2: CPT2 (105189856).

[Other genes on the map]
* 105190838: elongation of very long chain fatty acids protein 1-like [K10247; EC 2.3.1.199]
* 105187097: elongation of very long chain fatty acids protein 4 isoform X2 [K10249; EC 2.3.1.199]
* bond (105190301): elongation of very long chain fatty acids protein AAEL008004 isoform X2 [K10249; EC 2.3.1.199]
* 105190837: elongation of very long chain fatty acids protein AAEL008004-like [K10249; EC 2.3.1.199]
* 112589569: elongation of very long chain fatty acids protein AAEL008004-like [K10249; EC 2.3.1.199]
* 105180979: elongation of very long chain fatty acids protein AAEL008004 isoform X2 [K10250; EC 2.3.1.199]
* 105182046: elongation of very long chain fatty acids protein AAEL008004 isoform X1 [K10250; EC 2.3.1.199]
* 105182047: elongation of very long chain fatty acids protein AAEL008004 [K10250; EC 2.3.1.199]
* 105185296: elongation of very long chain fatty acids protein 7 [K10250; EC 2.3.1.199]
* sit (105190303): elongation of very long chain fatty acids protein AAEL008004 [K10250; EC 2.3.1.199]
* 105190304: elongation of very long chain fatty acids protein AAEL008004 [K10250; EC 2.3.1.199]
* 105191177: elongation of very long chain fatty acids protein AAEL008004 [K10250; EC 2.3.1.199]
* 105191178: elongation of very long chain fatty acids protein AAEL008004 [K10250; EC 2.3.1.199]
* 105191324: elongation of very long chain fatty acids protein AAEL008004 [K10250; EC 2.3.1.199]
* 112589499: elongation of very long chain fatty acids protein AAEL008004-like [K10250; EC 2.3.1.199]
* 112590546: elongation of very long chain fatty acids protein AAEL008004-like isoform X1 [K10250; EC 2.3.1.199]
* 112590547: elongation of very long chain fatty acids protein AAEL008004-like [K10250; EC 2.3.1.199]
* 112590548: elongation of very long chain fatty acids protein AAEL008004-like [K10250; EC 2.3.1.199]
* 105192687: estradiol 17-beta-dehydrogenase 8 [K13370; EC 1.1.1.62, 1.1.1.239]

[Modules complete in this genome]
* beta-Oxidation, acyl-CoA synthesis (M00086)
* Fatty acid elongation in endoplasmic reticulum (M00415)
* Fatty acid biosynthesis, initiation (M00082)
* Fatty acid biosynthesis, elongation (M00083)
* Fatty acid elongation in mitochondria (M00085)
* beta-Oxidation (M00087)
* beta-Oxidation, peroxisome, VLCFA (M00861)
